One subsystem of AGORA 1.03 Serratia marcescens Db11, a genome-scale metabolic model of Serratia marcescens Db11: 5 reactions and 10 genes.

1. Aminobutyraldehyde Dehydrogenase, EC 1.2.1.-, 1.2.1.19, 1.2.1.3
   4-Aminobutanal + Water + Nicotinamide adenine dinucleotide => 4-Aminobutanoate + 2 proton + Nicotinamide adenine dinucleotide - reduced  (cytosol)
   Genes: (g.245248.CDS.1811 or g.245248.CDS.2169 or g.245248.CDS.3057 or g.245248.CDS.1250) or (g.245248.CDS.3988 or g.245248.CDS.3316) or (g.245248.CDS.2439 or g.245248.CDS.3519)

2. 4-Aminobutyraldehyde:nad[c]+ oxidoreductase
   4-Aminobutanal + Water + Nicotinamide adenine dinucleotide phosphate <=> 4-Aminobutanoate + 2 proton + Nicotinamide adenine dinucleotide phosphate - reduced  (cytosol)
   Genes: g.245248.CDS.2169 or g.245248.CDS.3057 or g.245248.CDS.1250 or g.245248.CDS.1811

3. Aspartate 1-Decarboxylase, EC 4.1.1.11, 4.1.1.15
   L-aspartate(1-) + proton => beta-alanine + carbon dioxide  (cytosol)
   Genes: 615.1.peg.2299

4. B-alanine-pyruvate aminotransferase, EC 2.6.1.18
   beta-alanine + pyruvate <=> L-alanine + 3-oxopropanoate  (cytosol)
   Genes: g.245248.CDS.4108

5. Beta-Aminopropion Aldehyde:NAD+ Oxidoreductase
   beta-Aminopropion aldehyde + Water + Nicotinamide adenine dinucleotide => beta-alanine + 2 proton + Nicotinamide adenine dinucleotide - reduced  (cytosol)
   Genes: g.245248.CDS.1811 or g.245248.CDS.3057 or g.245248.CDS.2169 or g.245248.CDS.1250

Subsystem: beta-Alanine metabolism